Organism: Homo sapiens
Category: Metabolite Pathway / Metabolic

Reactions and transport:
1. NADH + Dihydroxyacetone phosphate + Hydrogen Ion => NAD + Glycerol 3-phosphate; enzyme: Glycerol-3-phosphate dehydrogenase [NAD(+)], cytoplasmic (GPD1)
2. Oleoyl-CoA + Glycerol 3-phosphate => Coenzyme A + LPA(18:1(9Z)/0:0); enzyme: Glycerol-3-phosphate acyltransferase 1, mitochondrial (GPAM)
3. LPA(18:1(9Z)/0:0) + Palmitoleyl-CoA => Coenzyme A + PA(18:1(9Z)/16:1(9Z)); enzyme: 1-acyl-sn-glycerol-3-phosphate acyltransferase alpha (AGPAT1)
4. PA(18:1(9Z)/16:1(9Z)) + Water => DG(18:1(9Z)/16:1(9Z)/0:0) + Phosphate; enzyme: Phosphatidate phosphatase LPIN1 (LPIN1)
5. Linoleoyl-CoA + DG(18:1(9Z)/16:1(9Z)/0:0) => Coenzyme A + TG(18:1(9Z)/16:1(9Z)/18:2(9Z,12Z)); enzyme: Diacylglycerol O-acyltransferase 1 (DGAT1)

Linked pathways:
Glycolysis via Dihydroxyacetone phosphate

Proteins:
Glycerol-3-phosphate acyltransferase 1, mitochondrial (GPAM, Q9HCL2); Glycerol-3-phosphate dehydrogenase [NAD(+)], cytoplasmic (GPD1, P21695); 1-acyl-sn-glycerol-3-phosphate acyltransferase alpha (AGPAT1, Q99943); Diacylglycerol O-acyltransferase 1 (DGAT1, O75907); Phosphatidate phosphatase LPIN1 (LPIN1, Q14693)

Metabolites:
Coenzyme A; DG(18:1(9Z)/16:1(9Z)/0:0); Dihydroxyacetone phosphate; Glycerol 3-phosphate; Hydrogen Ion; LPA(18:1(9Z)/0:0); Linoleoyl-CoA; NAD; NADH; Oleoyl-CoA; PA(18:1(9Z)/16:1(9Z)); Palmitoleyl-CoA; Phosphate; TG(18:1(9Z)/16:1(9Z)/18:2(9Z,12Z)); Water

Description:
A triglyceride (TG, triacylglycerol, TAG, or triacylglyceride) is an ester derived from glycerol and three fatty acids. Triglycerides are the main constituents of body fat in humans and other animals, as well as vegetable fat. They are also present in the blood to enable the bidirectional transference of adipose fat and blood glucose from the liver, and are a major component of human skin oils. (Wikipedia) De novo biosynthesis of triglycerides is also known as the phosphatidic acid pathway, and it is mainly associated with the liver and adipose tissue. All membrane-localized enzymes are coloured dark green in the image. First, dihydroxyacetone phosphate (or glycerone phosphate) from glycolysis is used by the cytosolic enzyme glycerol-3-phosphate dehydrogenase [NAD(+)] to synthesize sn-glycerol 3-phosphate. Second, the mitochondrial outer membrane enzyme glycerol-3-phosphate acyltransferase esterifies an acyl-group to the sn-1 position of sn-glycerol 3-phosphate to form 1-acyl-sn-glycerol 3-phosphate (lysophosphatidic acid or LPA). The next three steps are localized to the endoplasmic reticulum membrane. The enzyme 1-acyl-sn-glycerol-3-phosphate acyltransferase converts LPA into phosphatidic acid (1,2-diacyl-sn-glycerol 3-phosphate) by esterifying an acyl-group to the sn-2 position of the glycerol backbone. Next, magnesium-dependent phosphatidate phosphatase catalyzes the conversion of phosphatidic acid into diacylglycerol. Last, the enzyme diacylglycerol O-acyltransferase synthesizes triacylglycerol from diacylglycerol and a fatty acyl-CoA.

References:
PMID 18238778, PMID 21873652, PMID 16214399, PMID 8944226, PMID 24549054, PMID 7772607, PMID 14702039, PMID 17974005

Pathway: De Novo Triacylglycerol Biosynthesis TG(18:1(9Z)/16:1(9Z)/18:2(9Z,12Z)) (SMP0022268, PW023143)